Lysine biosynthesis in Chlamydomonas reinhardtii
Subsystem of C_reinhardtii_iCre1355_auto (ankueken/network_reduction_by_balanced_complexes), a genome-scale metabolic model of Chlamydomonas reinhardtii. It holds 12 reactions and 14 genes.

- L-Aspartate + ATP -> 4-Phospho-L-aspartate + ADP in the chloroplast. aspartate kinase (EC 2.7.2.4), encoded by Cre10.g458500.t1.2 or (Cre18.g749447.t1.1 or Cre18.g749447.t2.1).
- 4-Phospho-L-aspartate + H+ + Nicotinamide adenine dinucleotide phosphate - reduced -> L-Aspartate 4-semialdehyde + Nicotinamide adenine dinucleotide phosphate + Phosphate in the chloroplast. aspartate-semialdehyde dehydrogenase (EC 1.2.1.11), encoded by Cre09.g389689.t1.1.
- L-Aspartate 4-semialdehyde + H+ + Nicotinamide adenine dinucleotide phosphate - reduced -> L-Homoserine + Nicotinamide adenine dinucleotide phosphate in the chloroplast. homoserine dehydrogenase (EC 1.1.1.3), encoded by Cre02.g109550.t1.2 or (Cre18.g749447.t1.1 or Cre18.g749447.t2.1).
- L-Aspartate 4-semialdehyde + Pyruvate -> 2,3-Dihydrodipicolinate + H+ + 2 H2O in the cytosol. dihydrodipicolinate synthase, encoded by Cre02.g107300.t1.2.
- 2,3-Dihydrodipicolinate + H+ + Nicotinamide adenine dinucleotide phosphate - reduced -> Nicotinamide adenine dinucleotide phosphate + 2,3,4,5-Tetrahydrodipicolinate in the cytosol. dihydrodipicolinate reductase (EC 1.5.1.34), encoded by Cre14.g627850.t1.2 or Cre16.g656300.t1.1.
- L-Glutamate + H+ + H2O + 2,3,4,5-Tetrahydrodipicolinate -> LL-2,6-Diaminoheptanedioate + 2-Oxoglutarate in the cytosol. LL-diaminopimelate aminotransferase, encoded by Cre17.g734200.t1.2.
- LL-2,6-Diaminoheptanedioate -> meso-2,6-Diaminoheptanedioate in the cytosol. diaminopimelate epimerase, encoded by Cre05.g237400.t1.2.
- meso-2,6-Diaminoheptanedioate + H+ -> CO2 + L-Lysine in the cytosol. diaminopimelate decarboxylase (EC 4.1.1.20), encoded by Cre01.g050100.t1.2.
- ATP + L-Lysine + tRNA(Lys) -> AMP + H+ + L-Lysine-tRNA (Lys) + Diphosphate in the cytosol. lysine---tRNA ligase, encoded by Cre03.g160500.t1.2.
- H2O + L-Lysine-tRNA (Lys) -> L-Lysine + tRNA(Lys) in the cytosol. Lysine-tRNA aminoacylhydrolase, encoded by Cre17.g747297.t1.1 or Cre02.g076600.t1.2.
- meso-2,6-Diaminoheptanedioate -> LL-2,6-Diaminoheptanedioate in the cytosol. diaminopimelate epimerase, encoded by Cre05.g237400.t1.2.
- LL-2,6-Diaminoheptanedioate + 2-Oxoglutarate -> L-Glutamate + H+ + H2O + 2,3,4,5-Tetrahydrodipicolinate in the cytosol. LL-diaminopimelate aminotransferase, encoded by Cre17.g734200.t1.2.